A KEGG organism pathway
Organism: Acinetobacter zhairuonensis (Prokaryotes > Bacteria > other Gammaproteobacteria > Acinetobacter)
Projected from a reference pathway through KEGG orthologs, so not all of it need apply to this organism.
Only part of this genome's gene assignments is listed here.

## Reaction sequence 1 (genes listed for only part of it)
1. L-Aspartate => 4-Phospho-L-aspartate. ATP + L-Aspartate <=> ADP + 4-Phospho-L-aspartate (R00480, EC 2.7.2.4). Catalysed by aspartate kinase: ACJQW4_10925.
2. 4-Phospho-L-aspartate => L-Aspartate 4-semialdehyde. L-Aspartate 4-semialdehyde + Orthophosphate + NADP+ <=> 4-Phospho-L-aspartate + NADPH + H+ (R02291, EC 1.2.1.11). Catalysed by aspartate-semialdehyde dehydrogenase: asd (ACJQW4_03045).
3. L-Aspartate 4-semialdehyde => (2S,4S)-4-Hydroxy-2,3,4,5-tetrahydrodipicolinate. Reaction R10147.
4. (2S,4S)-4-Hydroxy-2,3,4,5-tetrahydrodipicolinate => 2,3,4,5-Tetrahydrodipicolinate. 2,3,4,5-Tetrahydrodipicolinate + NAD+ + H2O <=> (2S,4S)-4-Hydroxy-2,3,4,5-tetrahydrodipicolinate + NADH + H+ (R04198, EC 1.17.1.8). Catalysed by 4-hydroxy-tetrahydrodipicolinate reductase: dapB (ACJQW4_05415). Alternatively: 2,3,4,5-Tetrahydrodipicolinate + NADP+ + H2O <=> (2S,4S)-4-Hydroxy-2,3,4,5-tetrahydrodipicolinate + NADPH + H+ (R04199, EC 1.17.1.8). Catalysed by 4-hydroxy-tetrahydrodipicolinate reductase: dapB.
5. 2,3,4,5-Tetrahydrodipicolinate => N-Succinyl-2-L-amino-6-oxoheptanedioate. Succinyl-CoA + 2,3,4,5-Tetrahydrodipicolinate + H2O <=> CoA + N-Succinyl-2-L-amino-6-oxoheptanedioate (R04365, EC 2.3.1.117). Catalysed by 2,3,4,5-tetrahydropyridine-2,6-dicarboxylate N-succinyltransferase: dapD (ACJQW4_10310).
6. N-Succinyl-2-L-amino-6-oxoheptanedioate => N-Succinyl-LL-2,6-diaminoheptanedioate. Reaction R04475.
7. N-Succinyl-LL-2,6-diaminoheptanedioate => LL-2,6-Diaminoheptanedioate. N-Succinyl-LL-2,6-diaminoheptanedioate + H2O <=> Succinate + LL-2,6-Diaminoheptanedioate (R02734, EC 3.5.1.18). Catalysed by succinyl-diaminopimelate desuccinylase: dapE (ACJQW4_09025).
8. LL-2,6-Diaminoheptanedioate <=> meso-2,6-Diaminoheptanedioate (R02735, EC 5.1.1.7). Catalysed by diaminopimelate epimerase: dapF (ACJQW4_00350).
9. meso-2,6-Diaminoheptanedioate => L-Lysine. Reaction R00451.

## Reaction sequence 2 (genes listed for only part of it)
1. L-Threonine => 2-Oxobutanoate. L-Threonine <=> 2-Oxobutanoate + Ammonia (R00996, EC 4.3.1.19). Catalysed by threonine dehydratase: ilvA (ACJQW4_14710).
2. 2-Oxobutanoate => (S)-2-Aceto-2-hydroxybutanoate. Pyruvate + 2-Oxobutanoate <=> (S)-2-Aceto-2-hydroxybutanoate + CO2 (R08648, EC 2.2.1.6). Catalysed by acetolactate synthase I/III small subunit: ilvN (ACJQW4_07530).
3. (S)-2-Aceto-2-hydroxybutanoate <=> (R)-3-Hydroxy-3-methyl-2-oxopentanoate (R05069, EC 1.1.1.86). Catalysed by ketol-acid reductoisomerase: ilvC (ACJQW4_07535).
4. (R)-3-Hydroxy-3-methyl-2-oxopentanoate => (R)-2,3-Dihydroxy-3-methylpentanoate. (R)-2,3-Dihydroxy-3-methylpentanoate + NADP+ <=> (R)-3-Hydroxy-3-methyl-2-oxopentanoate + NADPH + H+ (R05068, EC 1.1.1.86). Catalysed by ketol-acid reductoisomerase: ilvC.
5. (R)-2,3-Dihydroxy-3-methylpentanoate => (S)-3-Methyl-2-oxopentanoic acid. Reaction R05070.
6. (S)-3-Methyl-2-oxopentanoic acid <=> L-Isoleucine. Reaction R02199.

## Reaction sequence 3
1. 3-Phospho-D-glycerate <=> 3-Phosphonooxypyruvate. 3-Phospho-D-glycerate + NAD+ <=> 3-Phosphonooxypyruvate + NADH + H+ (R01513, EC 1.1.1.95). Catalysed by D-3-phosphoglycerate dehydrogenase / 2-oxoglutarate reductase: serA (ACJQW4_06655).
2. 3-Phosphonooxypyruvate <=> O-Phospho-L-serine. O-Phospho-L-serine + 2-Oxoglutarate <=> 3-Phosphonooxypyruvate + L-Glutamate (R04173, EC 2.6.1.52). Catalysed by phosphoserine aminotransferase: serC (ACJQW4_00270).
3. O-Phospho-L-serine => L-Serine. O-Phospho-L-serine + H2O <=> L-Serine + Orthophosphate (R00582, EC 3.1.3.3). Catalysed by phosphoserine phosphatase: serB (ACJQW4_05565); phosphoserine / homoserine phosphotransferase: thrH (ACJQW4_01965).

## Reaction sequence 4
1. Carbamoyl phosphate + L-Ornithine => L-Citrulline. Carbamoyl phosphate + L-Ornithine <=> Orthophosphate + L-Citrulline (R01398, EC 2.1.3.3). Catalysed by ornithine carbamoyltransferase: argF (ACJQW4_14665).
2. L-Citrulline + L-Aspartate => N-(L-Arginino)succinate. ATP + L-Citrulline + L-Aspartate <=> AMP + Diphosphate + N-(L-Arginino)succinate (R01954, EC 6.3.4.5). Catalysed by argininosuccinate synthase: argG (ACJQW4_09640).
3. N-(L-Arginino)succinate => L-Arginine + Fumarate. N-(L-Arginino)succinate <=> Fumarate + L-Arginine (R01086, EC 4.3.2.1). Catalysed by argininosuccinate lyase: argH (ACJQW4_04030).

## Reaction sequence 5
1. L-Serine => O-Acetyl-L-serine. L-Serine + Acetyl-CoA <=> O-Acetyl-L-serine + CoA (R00586, EC 2.3.1.30). Catalysed by serine O-acetyltransferase: cysE (ACJQW4_15970).
2. O-Acetyl-L-serine + Hydrogen sulfide => L-Cysteine. O-Acetyl-L-serine + Hydrogen sulfide <=> L-Cysteine + Acetate (R00897, EC 2.5.1.47). Catalysed by cysteine synthase: cysK (ACJQW4_13805).

## Reaction sequence 6 (genes listed for only part of it)
1. L-Aspartate => 4-Phospho-L-aspartate. Reaction R00480 (ACJQW4_10925), as in step 1 of reaction sequence 1.
2. 4-Phospho-L-aspartate => L-Aspartate 4-semialdehyde. Reaction R02291 (asd), as in step 2 of reaction sequence 1.
3. L-Aspartate 4-semialdehyde => L-Homoserine. Reaction R01773 or R01775.
4. L-Homoserine => O-Phospho-L-homoserine. ATP + L-Homoserine <=> ADP + O-Phospho-L-homoserine (R01771, EC 2.7.1.39). Catalysed by phosphoserine / homoserine phosphotransferase: thrH.
5. O-Phospho-L-homoserine => L-Threonine. O-Phospho-L-homoserine + H2O <=> L-Threonine + Orthophosphate (R01466, EC 4.2.3.1). Catalysed by threonine synthase: thrC (ACJQW4_04120).

## Reaction sequence 7 (genes listed for only part of it)
1. D-Fructose 6-phosphate + D-Glyceraldehyde 3-phosphate <=> D-Erythrose 4-phosphate + D-Xylulose 5-phosphate (R01067, EC 2.2.1.1). Catalysed by transketolase: tkt (ACJQW4_15515).
2. D-Erythrose 4-phosphate + D-Fructose 6-phosphate <=> Sedoheptulose 7-phosphate + D-Glyceraldehyde 3-phosphate. Reaction R08575.
3. Sedoheptulose 7-phosphate + D-Glyceraldehyde 3-phosphate <=> D-Ribose 5-phosphate + D-Xylulose 5-phosphate (R01641, EC 2.2.1.1). Catalysed by transketolase: tkt.
4. D-Xylulose 5-phosphate <=> D-Ribulose 5-phosphate. Reaction R01529.
5. D-Ribulose 5-phosphate <=> D-Ribose 5-phosphate. D-Ribose 5-phosphate <=> D-Ribulose 5-phosphate (R01056, EC 5.3.1.6). Catalysed by ribose 5-phosphate isomerase A: rpiA (ACJQW4_14705).

## Reaction sequence 8 (genes listed for only part of it)
1. L-Glutamate => L-Glutamyl 5-phosphate. ATP + L-Glutamate <=> ADP + L-Glutamyl 5-phosphate (R00239, EC 2.7.2.11). Catalysed by glutamate 5-kinase: proB (ACJQW4_10520).
2. L-Glutamyl 5-phosphate => L-Glutamate 5-semialdehyde. Reaction R03313.
3. L-Glutamate 5-semialdehyde => (S)-1-Pyrroline-5-carboxylate. L-Glutamate 5-semialdehyde <=> (S)-1-Pyrroline-5-carboxylate + H2O (R03314). Non-enzymatic.
4. (S)-1-Pyrroline-5-carboxylate => L-Proline. L-Proline + NADP+ <=> (S)-1-Pyrroline-5-carboxylate + NADPH + H+ (R01251, EC 1.5.1.2). Catalysed by pyrroline-5-carboxylate reductase: proC (ACJQW4_08225).

## Further reactions
Pyruvate => (S)-2-Acetolactate. (S)-2-Acetolactate + CO2 <=> 2 Pyruvate (R00226, EC 2.2.1.6). Catalysed by acetolactate synthase I/III small subunit: ilvN.
(S)-2-Acetolactate <=> 3-Hydroxy-3-methyl-2-oxobutanoic acid (R05071, EC 1.1.1.86). Catalysed by ketol-acid reductoisomerase: ilvC.
3-Hydroxy-3-methyl-2-oxobutanoic acid => (R)-2,3-Dihydroxy-3-methylbutanoate. (R)-2,3-Dihydroxy-3-methylbutanoate + NADP+ <=> 3-Hydroxy-3-methyl-2-oxobutanoic acid + NADPH + H+ (R04440, EC 1.1.1.86). Catalysed by ketol-acid reductoisomerase: ilvC.
L-Homoserine => O-Succinyl-L-homoserine. Succinyl-CoA + L-Homoserine <=> CoA + O-Succinyl-L-homoserine (R01777, EC 2.3.1.46). Catalysed by homoserine O-acetyltransferase/O-succinyltransferase: metX (ACJQW4_02810).
N-Acetyl-L-glutamate => N-Acetyl-L-glutamate 5-phosphate. ATP + N-Acetyl-L-glutamate <=> ADP + N-Acetyl-L-glutamate 5-phosphate (R02649, EC 2.7.2.8). Catalysed by acetylglutamate kinase: argB (ACJQW4_08640).
N-Acetyl-L-glutamate 5-phosphate => N-Acetyl-L-glutamate 5-semialdehyde. N-Acetyl-L-glutamate 5-semialdehyde + Orthophosphate + NADP+ <=> N-Acetyl-L-glutamate 5-phosphate + NADPH + H+ (R03443, EC 1.2.1.38). Catalysed by N-acetyl-gamma-glutamyl-phosphate reductase: argC (ACJQW4_14695).
2-Dehydro-3-deoxy-D-arabino-heptonate 7-phosphate => 3-Dehydroquinate. 2-Dehydro-3-deoxy-D-arabino-heptonate 7-phosphate <=> 3-Dehydroquinate + Orthophosphate (R03083, EC 4.2.3.4). Catalysed by 3-dehydroquinate synthase: aroB (ACJQW4_06450).
3-Dehydroquinate => 3-Dehydroshikimate. 3-Dehydroquinate <=> 3-Dehydroshikimate + H2O (R03084, EC 4.2.1.10). Catalysed by 3-dehydroquinate dehydratase II: aroQ (ACJQW4_13445).
Shikimate => Shikimate 3-phosphate. ATP + Shikimate <=> ADP + Shikimate 3-phosphate (R02412, EC 2.7.1.71). Catalysed by shikimate kinase: aroK (ACJQW4_06445).
Glycerone phosphate <=> D-Glyceraldehyde 3-phosphate. D-Glyceraldehyde 3-phosphate <=> Glycerone phosphate (R01015, EC 5.3.1.1). Catalysed by triosephosphate isomerase (TIM): tpiA (ACJQW4_03665).
3-Phospho-D-glycerate <=> 2-Phospho-D-glycerate. 2-Phospho-D-glycerate <=> 3-Phospho-D-glycerate (R01518, EC 5.4.2.12). Catalysed by 2,3-bisphosphoglycerate-independent phosphoglycerate mutase: gpmI (ACJQW4_04150).
L-Methionine => S-Adenosyl-L-methionine. Orthophosphate + Diphosphate + S-Adenosyl-L-methionine <=> ATP + L-Methionine + H2O (R00177, EC 2.5.1.6). Catalysed by S-adenosylmethionine synthetase: metK (ACJQW4_15525).
Chorismate => Anthranilate. Chorismate + Ammonia <=> Anthranilate + Pyruvate + H2O (R00985, EC 4.1.3.27). Catalysed by anthranilate synthase component I: trpE (ACJQW4_03960).
Chorismate => Anthranilate. Chorismate + L-Glutamine <=> Anthranilate + Pyruvate + L-Glutamate (R00986, EC 4.1.3.27). Catalysed by anthranilate synthase component I: trpE.
Indoleglycerol phosphate => L-Tryptophan. L-Serine + Indoleglycerol phosphate <=> L-Tryptophan + D-Glyceraldehyde 3-phosphate + H2O (R02722, EC 4.2.1.20). Catalysed by tryptophan synthase alpha chain: trpA (ACJQW4_02475).
(R)-2-Methylmalate => 2-Methylmaleate. (R)-2-Methylmalate <=> 2-Methylmaleate + H2O (R03896, EC 4.2.1.35). Catalysed by 3-isopropylmalate/(R)-2-methylmalate dehydratase small subunit: leuD (ACJQW4_03095).
2-Methylmaleate => D-erythro-3-Methylmalate. 2-Methylmaleate + H2O <=> D-erythro-3-Methylmalate (R03898, EC 4.2.1.35). Catalysed by 3-isopropylmalate/(R)-2-methylmalate dehydratase small subunit: leuD.
D-erythro-3-Methylmalate => 2-Oxobutanoate. 2-Oxobutanoate + CO2 + NADH + H+ <=> D-erythro-3-Methylmalate + NAD+ (R00994, EC 1.1.1.85). Catalysed by 3-isopropylmalate dehydrogenase: leuB (ACJQW4_03085).
Chorismate <=> Prephenate (R01715, EC 5.4.99.5). Catalysed by chorismate mutase / prephenate dehydratase: pheA (ACJQW4_16395).
Prephenate => Phenylpyruvate. Prephenate <=> Phenylpyruvate + H2O + CO2 (R01373, EC 4.2.1.51). Catalysed by chorismate mutase / prephenate dehydratase: pheA.
Phenylpyruvate => L-Phenylalanine. L-Phenylalanine + 2-Oxoglutarate <=> Phenylpyruvate + L-Glutamate (R00694, EC 2.6.1.9). Catalysed by histidinol-phosphate aminotransferase: hisC (ACJQW4_08345).
3-(4-Hydroxyphenyl)pyruvate => L-Tyrosine. L-Tyrosine + 2-Oxoglutarate <=> 3-(4-Hydroxyphenyl)pyruvate + L-Glutamate (R00734, EC 2.6.1.9). Catalysed by histidinol-phosphate aminotransferase: hisC.
Oxaloacetate + Acetyl-CoA => Citrate. Citrate + CoA <=> Acetyl-CoA + H2O + Oxaloacetate (R00351, EC 2.3.3.1, 2.3.3.5). Catalysed by citrate synthase: gltA (ACJQW4_00830); 2-methylcitrate synthase: prpC (ACJQW4_00550).
L-Arogenate => L-Phenylalanine. L-Arogenate <=> L-Phenylalanine + H2O + CO2 (R00691, EC 4.2.1.51). Catalysed by chorismate mutase / prephenate dehydratase: pheA.
D-Ribose 5-phosphate => 5-Phospho-alpha-D-ribose 1-diphosphate. ATP + D-Ribose 5-phosphate <=> AMP + 5-Phospho-alpha-D-ribose 1-diphosphate (R01049, EC 2.7.6.1). Catalysed by ribose-phosphate pyrophosphokinase: ACJQW4_00960.
5-Phospho-alpha-D-ribose 1-diphosphate => 1-(5-Phospho-D-ribosyl)-ATP. 1-(5-Phospho-D-ribosyl)-ATP + Diphosphate <=> ATP + 5-Phospho-alpha-D-ribose 1-diphosphate (R01071, EC 2.4.2.17). Catalysed by ATP phosphoribosyltransferase: hisG (ACJQW4_08335).
3-(Imidazol-4-yl)-2-oxopropyl phosphate => L-Histidinol phosphate. L-Histidinol phosphate + 2-Oxoglutarate <=> 3-(Imidazol-4-yl)-2-oxopropyl phosphate + L-Glutamate (R03243, EC 2.6.1.9). Catalysed by histidinol-phosphate aminotransferase: hisC.
3-Methyl-2-oxobutanoic acid => alpha-Isopropylmalate. alpha-Isopropylmalate + CoA <=> Acetyl-CoA + 3-Methyl-2-oxobutanoic acid + H2O (R01213, EC 2.3.3.13). Catalysed by 2-isopropylmalate synthase: leuA (ACJQW4_02805).
alpha-Isopropylmalate => (2R,3S)-3-Isopropylmalate. (2R,3S)-3-Isopropylmalate <=> alpha-Isopropylmalate (R10170, EC 4.2.1.33). Catalysed by 3-isopropylmalate/(R)-2-methylmalate dehydratase small subunit: leuD.
(2R,3S)-3-Isopropylmalate => 4-Methyl-2-oxopentanoate. (2R,3S)-3-Isopropylmalate + NAD+ <=> 4-Methyl-2-oxopentanoate + CO2 + NADH + H+ (R10052, EC 1.1.1.85). Catalysed by 3-isopropylmalate dehydrogenase: leuB.
L-Glutamine => L-Glutamate. 2 L-Glutamate + NADP+ <=> L-Glutamine + 2-Oxoglutarate + NADPH + H+ (R00114, EC 1.4.1.13). Catalysed by glutamate synthase (NADPH) large chain: gltB (ACJQW4_06460).
Glycine <=> L-Serine. 5,10-Methylenetetrahydrofolate + Glycine + H2O <=> Tetrahydrofolate + L-Serine (R00945, EC 2.1.2.1). Catalysed by glycine hydroxymethyltransferase: glyA (ACJQW4_16630).
L-Serine => Pyruvate. L-Serine <=> Pyruvate + Ammonia (R00220, EC 4.3.1.19). Catalysed by threonine dehydratase: ilvA.
2-Oxoglutarate <=> L-Glutamate. L-Alanine + 2-Oxoglutarate <=> Pyruvate + L-Glutamate (R00258, EC 2.6.1.2). Catalysed by alanine-synthesizing transaminase: ACJQW4_16230.
(S)-1-Pyrroline-5-carboxylate => L-Proline. L-Proline + NAD+ <=> (S)-1-Pyrroline-5-carboxylate + NADH + H+ (R01248, EC 1.5.1.2). Catalysed by pyrroline-5-carboxylate reductase: proC.
O-Phospho-L-serine => L-Cysteine. O-Phospho-L-serine + Hydrogen sulfide <=> L-Cysteine + Orthophosphate (R07274, EC 2.5.1.47). Catalysed by cysteine synthase: cysK.
O-Acetyl-L-serine => S-Sulfo-L-cysteine. O-Acetyl-L-serine + Thiosulfate <=> S-Sulfo-L-cysteine + Acetate (R03132, EC 2.5.1.144). Catalysed by S-sulfo-L-cysteine synthase (O-acetyl-L-serine-dependent): cysM (ACJQW4_08055).
L-Histidinol => L-Histidine. L-Histidinol + 2 NAD+ + H2O <=> L-Histidine + 2 NADH + 2 H+ (R01158, EC 1.1.1.23). Catalysed by histidinol dehydrogenase: hisD (ACJQW4_08340).

Name of this pathway: Biosynthesis of amino acids - Acinetobacter zhairuonensis
KEGG pathway azu01230
Class: Pathway map

This map presents a modular architecture of the biosynthesis pathways of twenty amino acids, which may be viewed as consisting of the core part and its extensions. The core part is the KEGG module for conversion of three-carbon compounds from glyceraldehyde-3P to pyruvate, together with the pathways around serine and glycine. This KEGG module is the most conserved one in the KEGG MODULE database and is found in almost all the completely sequenced genomes. The extensions are the pathways containing the reaction modules RM001, RM033, RM032, and RM002 for biosynthesis of branched-chain amino acids (left) and basic amino acids (bottom), and the pathways for biosynthesis of histidine and aromatic amino acids (top right). It is interesting to note that the so-called essential amino acids that cannot be synthesized in human and other organisms generally appear in these extensions. Furthermore, the bottom extension of basic amino acids appears to be most divergent containing multiple pathways for lysine biosynthesis and multiple gene sets for arginine biosynthesis.

## Modules complete in this genome
Serine biosynthesis, glycerate-3P => serine (M00020)
Cysteine biosynthesis, serine => cysteine (M00021)
Citrate cycle, first carbon oxidation, oxaloacetate => 2-oxoglutarate (M00010)
PRPP biosynthesis, ribose-5P => PRPP (M00005)
Lysine biosynthesis, succinyl-DAP pathway, aspartate => lysine (M00016)
Isoleucine biosynthesis, threonine => 2-oxobutanoate => isoleucine (M00570)
Arginine biosynthesis, ornithine => arginine (M00844)
